# Metabolic pathways - Nitrospira sp. KM1 (part 2 of 6)
KEGG pathway nif01100
Organism: Nitrospira sp. KM1 (Prokaryotes > Bacteria > Nitrospirota > Nitrospira)
Projected from a reference pathway through KEGG orthologs, so not all of it need apply to this organism.
Only part of this genome's gene assignments is listed here.

Tryptophan biosynthesis, chorismate => tryptophan (module M00023, complete in this genome)
5) Indoleglycerol phosphate <=> L-Tryptophan. L-Serine + Indoleglycerol phosphate <=> L-Tryptophan + D-Glyceraldehyde 3-phosphate + H2O (R02722, EC 4.2.1.20). Catalysed by tryptophan synthase alpha chain: trpA (W02_05610); tryptophan synthase beta chain: trpB (W02_05600).

Glycolysis, core module involving three-carbon compounds (module M00002, complete in this genome)
1) Glycerone phosphate <=> D-Glyceraldehyde 3-phosphate. D-Glyceraldehyde 3-phosphate <=> Glycerone phosphate (R01015, EC 5.3.1.1). Catalysed by triosephosphate isomerase (TIM): tpiA (W02_33720).
2) D-Glyceraldehyde 3-phosphate <=> 3-Phospho-D-glyceroyl phosphate. D-Glyceraldehyde 3-phosphate + Orthophosphate + NAD+ <=> 3-Phospho-D-glyceroyl phosphate + NADH + H+ (R01061, EC 1.2.1.12). Catalysed by glyceraldehyde 3-phosphate dehydrogenase (phosphorylating): gapA (W02_33740).
3) 3-Phospho-D-glyceroyl phosphate <=> 3-Phospho-D-glycerate. ATP + 3-Phospho-D-glycerate <=> ADP + 3-Phospho-D-glyceroyl phosphate (R01512, EC 2.7.2.3). Catalysed by phosphoglycerate kinase: pgk (W02_33730).
4) 3-Phospho-D-glycerate <=> 2-Phospho-D-glycerate. 2-Phospho-D-glycerate <=> 3-Phospho-D-glycerate (R01518, EC 5.4.2.11). Catalysed by 2,3-bisphosphoglycerate-dependent phosphoglycerate mutase: gpmA (W02_27640).
5) 2-Phospho-D-glycerate <=> Phosphoenolpyruvate. 2-Phospho-D-glycerate <=> Phosphoenolpyruvate + H2O (R00658, EC 4.2.1.11). Catalysed by enolase 1/2/3: eno (W02_12980).
6) Phosphoenolpyruvate <=> Pyruvate. ATP + Pyruvate <=> ADP + Phosphoenolpyruvate (R00200, EC 2.7.1.40). Catalysed by pyruvate kinase: pykA (W02_34170).

Threonine biosynthesis, aspartate => homoserine => threonine (module M00018, complete in this genome)
1) L-Aspartate <=> 4-Phospho-L-aspartate. Reaction R00480 (lysC), as in step 1 of module M00527.
2) 4-Phospho-L-aspartate <=> L-Aspartate 4-semialdehyde. Reaction R02291 (asd), as in step 2 of module M00527.
3) L-Aspartate 4-semialdehyde <=> L-Homoserine. L-Homoserine + NAD+ <=> L-Aspartate 4-semialdehyde + NADH + H+ (R01773, EC 1.1.1.3). Catalysed by homoserine dehydrogenase: hom (W02_21340). Alternatively: L-Homoserine + NADP+ <=> L-Aspartate 4-semialdehyde + NADPH + H+ (R01775, EC 1.1.1.3). Catalysed by homoserine dehydrogenase: hom.
4) L-Homoserine <=> O-Phospho-L-homoserine. ATP + L-Homoserine <=> ADP + O-Phospho-L-homoserine (R01771, EC 2.7.1.39). Catalysed by phosphoserine / homoserine phosphotransferase: thrH (W02_20940).
5) O-Phospho-L-homoserine <=> L-Threonine. O-Phospho-L-homoserine + H2O <=> L-Threonine + Orthophosphate (R01466, EC 4.2.3.1). Catalysed by threonine synthase: thrC (W02_04250), thrC (W02_21330).

Trehalose biosynthesis, D-glucose-1P => trehalose (module M00565, complete in this genome)
1) D-Glucose 1-phosphate <=> ADP-glucose. ATP + D-Glucose 1-phosphate <=> Diphosphate + ADP-glucose (R00948, EC 2.7.7.27). Catalysed by glucose-1-phosphate adenylyltransferase: glgC1 (W02_04100).
2) ADP-glucose <=> Amylose. ADP-glucose + Amylose <=> ADP + Amylose (R02421, EC 2.4.1.21). Catalysed by starch synthase: glgA (W02_12920).
3) Amylose <=> Starch (R02110, EC 2.4.1.18). Catalysed by 1,4-alpha-glucan branching enzyme: glgB (W02_03450).
4) Starch <=> Maltodextrin. Starch + n H2O <=> (n+1) Maltodextrin (R11261, EC 3.2.1.68). Catalysed by isoamylase: glgX (W02_35010).
5) Maltodextrin <=> 1-alpha-D-[(1->4)-alpha-D-Glucosyl](n-1)-alpha-D-glucopyranoside (R01824, EC 5.4.99.15). Catalysed by (1->4)-alpha-D-glucan 1-alpha-D-glucosylmutase: W02_35050.
6) 1-alpha-D-[(1->4)-alpha-D-Glucosyl](n-1)-alpha-D-glucopyranoside <=> alpha,alpha-Trehalose. 1-alpha-D-[(1->4)-alpha-D-Glucosyl](n-1)-alpha-D-glucopyranoside + H2O <=> alpha,alpha-Trehalose + Maltodextrin (R11256, EC 3.2.1.141). Catalysed by maltooligosyltrehalose trehalohydrolase: treZ (W02_35020).

Ornithine-ammonia cycle (module M00978, complete in this genome)
1) Ammonia <=> L-Glutamine. ATP + L-Glutamate + Ammonia <=> ADP + Orthophosphate + L-Glutamine (R00253, EC 6.3.1.2). Catalysed by glutamine synthetase: glnA (W02_39300).
2) L-Glutamine <=> Carbamoyl phosphate. 2 ATP + L-Glutamine + HCO3- + H2O <=> 2 ADP + Orthophosphate + L-Glutamate + Carbamoyl phosphate (R00575, EC 6.3.5.5). Catalysed by carbamoyl-phosphate synthase large subunit: carB (W02_11970); carbamoyl-phosphate synthase small subunit: carA (W02_12000).
3) Carbamoyl phosphate <=> L-Citrulline. Carbamoyl phosphate + L-Ornithine <=> Orthophosphate + L-Citrulline (R01398, EC 2.1.3.3). Catalysed by ornithine carbamoyltransferase: argF (W02_27680).
4) L-Citrulline <=> N-(L-Arginino)succinate. ATP + L-Citrulline + L-Aspartate <=> AMP + Diphosphate + N-(L-Arginino)succinate (R01954, EC 6.3.4.5). Catalysed by argininosuccinate synthase: argG (W02_27690).
5) N-(L-Arginino)succinate <=> L-Arginine. N-(L-Arginino)succinate <=> Fumarate + L-Arginine (R01086, EC 4.3.2.1). Catalysed by argininosuccinate lyase: argH (W02_27700).
6) L-Arginine <=> CO2 + Ammonia. L-Arginine + 2 H2O <=> L-Ornithine + CO2 + 2 Ammonia (R13308, EC 3.5.3.27). Catalysed by arginine dihydrolase: W02_28190.

Ornithine biosynthesis, glutamate => ornithine (module M00028, complete in this genome)
1) L-Glutamate <=> N-Acetyl-L-glutamate. Acetyl-CoA + L-Glutamate <=> CoA + N-Acetyl-L-glutamate (R00259, EC 2.3.1.1). Catalysed by glutamate N-acetyltransferase / amino-acid N-acetyltransferase: argJ (W02_08270).
2) N-Acetyl-L-glutamate <=> N-Acetyl-L-glutamate 5-phosphate. ATP + N-Acetyl-L-glutamate <=> ADP + N-Acetyl-L-glutamate 5-phosphate (R02649, EC 2.7.2.8). Catalysed by acetylglutamate kinase: argB (W02_25690).
3) N-Acetyl-L-glutamate 5-phosphate <=> N-Acetyl-L-glutamate 5-semialdehyde. N-Acetyl-L-glutamate 5-semialdehyde + Orthophosphate + NADP+ <=> N-Acetyl-L-glutamate 5-phosphate + NADPH + H+ (R03443, EC 1.2.1.38). Catalysed by N-acetyl-gamma-glutamyl-phosphate reductase: argC (W02_08260).
4) N-Acetyl-L-glutamate 5-semialdehyde <=> N-Acetylornithine. N-Acetylornithine + 2-Oxoglutarate <=> N-Acetyl-L-glutamate 5-semialdehyde + L-Glutamate (R02283, EC 2.6.1.11). Catalysed by acetylornithine/N-succinyldiaminopimelate aminotransferase: argD (W02_27670).
5) N-Acetylornithine <=> L-Ornithine. N-Acetylornithine + L-Glutamate <=> L-Ornithine + N-Acetyl-L-glutamate (R02282, EC 2.3.1.35). Catalysed by glutamate N-acetyltransferase / amino-acid N-acetyltransferase: argJ.

Guanine ribonucleotide biosynthesis, IMP => GDP,GTP (module M00050, complete in this genome)
1) IMP <=> Xanthosine 5'-phosphate. IMP + NAD+ + H2O <=> Xanthosine 5'-phosphate + NADH + H+ (R01130, EC 1.1.1.205). Catalysed by IMP dehydrogenase: guaB (W02_40070).
2) Xanthosine 5'-phosphate <=> GMP. ATP + Xanthosine 5'-phosphate + Ammonia <=> AMP + Diphosphate + GMP (R01230, EC 6.3.5.2). Catalysed by GMP synthase (glutamine-hydrolysing): guaA (W02_40080). Alternatively: ATP + Xanthosine 5'-phosphate + L-Glutamine + H2O <=> AMP + Diphosphate + GMP + L-Glutamate (R01231, EC 6.3.5.2). Catalysed by GMP synthase (glutamine-hydrolysing): guaA.
3) GMP <=> GDP. ATP + GMP <=> ADP + GDP (R00332, EC 2.7.4.8). Catalysed by guanylate kinase: gmk (W02_06640).
4) GDP <=> GTP. ATP + GDP <=> ADP + GTP (R00330, EC 2.7.4.6). Catalysed by nucleoside-diphosphate kinase: ndk.

Pyrimidine ribonucleotide biosynthesis, UMP => UDP/UTP,CDP/CTP (module M00052, complete in this genome)
1) UMP <=> UDP. ATP + UMP <=> ADP + UDP (R00158, EC 2.7.4.22). Catalysed by uridylate kinase: pyrH (W02_08300).
2) UDP <=> UTP. ATP + UDP <=> ADP + UTP (R00156, EC 2.7.4.6). Catalysed by nucleoside-diphosphate kinase: ndk.
3) UTP <=> CTP. ATP + UTP + Ammonia <=> ADP + Orthophosphate + CTP (R00571, EC 6.3.4.2). Catalysed by CTP synthase: pyrG (W02_11870). Alternatively: ATP + UTP + L-Glutamine + H2O <=> ADP + Orthophosphate + CTP + L-Glutamate (R00573, EC 6.3.4.2). Catalysed by CTP synthase: pyrG.
4) CTP <=> CDP. ATP + CDP <=> ADP + CTP (R00570, EC 2.7.4.6). Catalysed by nucleoside-diphosphate kinase: ndk.

Pentose phosphate pathway, non-oxidative phase, fructose-6P => ribose-5P (module M00007, complete in this genome)
1) D-Fructose 6-phosphate + D-Glyceraldehyde 3-phosphate <=> D-Erythrose 4-phosphate + D-Xylulose 5-phosphate (R01067, EC 2.2.1.1). Catalysed by transketolase: Tktl (W02_11390).
2) D-Erythrose 4-phosphate + D-Fructose 6-phosphate <=> Sedoheptulose 7-phosphate + D-Glyceraldehyde 3-phosphate. Sedoheptulose 7-phosphate + D-Glyceraldehyde 3-phosphate <=> D-Erythrose 4-phosphate + D-Fructose 6-phosphate (R08575, EC 2.2.1.2). Catalysed by transaldolase: tal (W02_27760).
3) Sedoheptulose 7-phosphate + D-Glyceraldehyde 3-phosphate <=> D-Ribose 5-phosphate + D-Xylulose 5-phosphate (R01641, EC 2.2.1.1). Catalysed by transketolase: Tktl.
4) D-Xylulose 5-phosphate <=> D-Ribulose 5-phosphate. D-Ribulose 5-phosphate <=> D-Xylulose 5-phosphate (R01529, EC 5.1.3.1). Catalysed by ribulose-phosphate 3-epimerase: cbbE (W02_26760).
5) D-Ribulose 5-phosphate <=> D-Ribose 5-phosphate. D-Ribose 5-phosphate <=> D-Ribulose 5-phosphate (R01056, EC 5.3.1.6). Catalysed by ribose 5-phosphate isomerase A: rpiA (W02_26120).

Coenzyme A biosynthesis, pantothenate => CoA (module M00120, complete in this genome)
1) Pantothenate <=> D-4'-Phosphopantothenate. ATP + Pantothenate <=> ADP + D-4'-Phosphopantothenate (R03018, EC 2.7.1.33). Catalysed by type III pantothenate kinase: coaX (W02_03110).
2) D-4'-Phosphopantothenate <=> (R)-4'-Phosphopantothenoyl-L-cysteine. CTP + D-4'-Phosphopantothenate + L-Cysteine <=> CMP + Diphosphate + (R)-4'-Phosphopantothenoyl-L-cysteine (R04231, EC 6.3.2.5). Catalysed by phosphopantothenoylcysteine decarboxylase / phosphopantothenate---cysteine ligase: coaBC (W02_06620).
3) (R)-4'-Phosphopantothenoyl-L-cysteine <=> Pantetheine 4'-phosphate. (R)-4'-Phosphopantothenoyl-L-cysteine <=> Pantetheine 4'-phosphate + CO2 (R03269, EC 4.1.1.36). Catalysed by phosphopantothenoylcysteine decarboxylase / phosphopantothenate---cysteine ligase: coaBC.
4) Pantetheine 4'-phosphate <=> Dephospho-CoA. ATP + Pantetheine 4'-phosphate <=> Diphosphate + Dephospho-CoA (R03035, EC 2.7.7.3). Catalysed by pantetheine-phosphate adenylyltransferase: coaD (W02_05790).
5) Dephospho-CoA <=> CoA. ATP + Dephospho-CoA <=> ADP + CoA (R00130, EC 2.7.1.24). Catalysed by dephospho-CoA kinase: coaE (W02_33840).

Thiamine biosynthesis, archaea, AIR (+ NAD+) => TMP/TPP (module M00896, complete in this genome)
1) Glycine + NAD+ <=> ADP-5-ethyl-4-methylthiazole-2-carboxylate. NAD+ + Glycine + Hydrogen sulfide <=> Nicotinamide + ADP-5-ethyl-4-methylthiazole-2-carboxylate + 3 H2O (R12026, EC 2.4.2.59). Catalysed by sulfide-dependent adenosine diphosphate thiazole synthase: W02_33410.
2) ADP-5-ethyl-4-methylthiazole-2-carboxylate <=> 2-(2-Carboxy-4-methylthiazol-5-yl)ethyl phosphate. Reaction R10711.
3) New starting compound: Aminoimidazole ribotide <=> 4-Amino-2-methyl-5-(phosphooxymethyl)pyrimidine. Aminoimidazole ribotide + S-Adenosyl-L-methionine <=> 4-Amino-2-methyl-5-(phosphooxymethyl)pyrimidine + 5'-Deoxyadenosine + L-Methionine + Formate + CO (R03472, EC 4.1.99.17). Catalysed by phosphomethylpyrimidine synthase: thiC (W02_33420).
4) 4-Amino-2-methyl-5-(phosphooxymethyl)pyrimidine <=> 4-Amino-5-hydroxymethyl-2-methylpyrimidine diphosphate. ATP + 4-Amino-2-methyl-5-(phosphooxymethyl)pyrimidine <=> ADP + 4-Amino-5-hydroxymethyl-2-methylpyrimidine diphosphate (R04509, EC 2.7.4.7). Catalysed by hydroxymethylpyrimidine/phosphomethylpyrimidine kinase: thiD (W02_34470).
5) 4-Amino-5-hydroxymethyl-2-methylpyrimidine diphosphate + 2-(2-Carboxy-4-methylthiazol-5-yl)ethyl phosphate <=> Thiamin monophosphate. 4-Amino-5-hydroxymethyl-2-methylpyrimidine diphosphate + 2-(2-Carboxy-4-methylthiazol-5-yl)ethyl phosphate <=> Thiamin monophosphate + Diphosphate + CO2 (R10712, EC 2.5.1.3). Catalysed by thiamine-phosphate pyrophosphorylase: thiE (W02_06560), thiE (W02_14190).
6) Thiamin monophosphate <=> Thiamin diphosphate. ATP + Thiamin monophosphate <=> ADP + Thiamin diphosphate (R00617, EC 2.7.4.16). Catalysed by thiamine-monophosphate kinase: thiL (W02_14010).

Adenine ribonucleotide biosynthesis, IMP => ADP,ATP (module M00049, complete in this genome)
1) IMP <=> N6-(1,2-Dicarboxyethyl)-AMP. GTP + IMP + L-Aspartate <=> GDP + Orthophosphate + N6-(1,2-Dicarboxyethyl)-AMP (R01135, EC 6.3.4.4). Catalysed by adenylosuccinate synthase: purA (W02_18000).
2) N6-(1,2-Dicarboxyethyl)-AMP <=> AMP. N6-(1,2-Dicarboxyethyl)-AMP <=> Fumarate + AMP (R01083, EC 4.3.2.2). Catalysed by adenylosuccinate lyase: purB.
3) AMP <=> ADP. ATP + AMP <=> 2 ADP (R00127, EC 2.7.4.3). Catalysed by adenylate kinase: adk (W02_38860).
4) ADP <=> ATP. ATP + NDP <=> ADP + Nucleoside triphosphate (R00331, EC 2.7.4.6). Catalysed by nucleoside-diphosphate kinase: ndk.

CMP-KDO biosynthesis, ribulose-5P => CMP-KDO (module M00063, complete in this genome)
1) D-Ribulose 5-phosphate <=> D-Arabinose 5-phosphate. D-Arabinose 5-phosphate <=> D-Ribulose 5-phosphate (R01530, EC 5.3.1.13). Catalysed by arabinose-5-phosphate isomerase: kdsD (W02_11850).
2) D-Arabinose 5-phosphate <=> 3-Deoxy-D-manno-octulosonate 8-phosphate. 3-Deoxy-D-manno-octulosonate 8-phosphate + Orthophosphate <=> Phosphoenolpyruvate + D-Arabinose 5-phosphate + H2O (R03254, EC 2.5.1.55). Catalysed by 2-dehydro-3-deoxyphosphooctonate aldolase (KDO 8-P synthase): kdsA (W02_11860).
3) 3-Deoxy-D-manno-octulosonate 8-phosphate <=> 3-Deoxy-D-manno-octulosonate. 3-Deoxy-D-manno-octulosonate 8-phosphate + H2O <=> 3-Deoxy-D-manno-octulosonate + Orthophosphate (R03350, EC 3.1.3.45). Catalysed by 3-deoxy-D-manno-octulosonate 8-phosphate phosphatase (KDO 8-P phosphatase): kdsC (W02_13360).
4) 3-Deoxy-D-manno-octulosonate <=> CMP-3-deoxy-D-manno-octulosonate. CTP + 3-Deoxy-D-manno-octulosonate <=> Diphosphate + CMP-3-deoxy-D-manno-octulosonate (R03351, EC 2.7.7.38). Catalysed by 3-deoxy-manno-octulosonate cytidylyltransferase (CMP-KDO synthetase): kdsB (W02_11880).

C1-unit interconversion, prokaryotes (module M00140, complete in this genome)
1) Tetrahydrofolate <=> 5,10-Methylenetetrahydrofolate. 5,10-Methylenetetrahydrofolate + Glycine + H2O <=> Tetrahydrofolate + L-Serine (R00945, EC 2.1.2.1). Catalysed by glycine hydroxymethyltransferase: glyA (W02_24450).
2) 5,10-Methylenetetrahydrofolate <=> 5,10-Methenyltetrahydrofolate. 5,10-Methylenetetrahydrofolate + NADP+ <=> 5,10-Methenyltetrahydrofolate + NADPH (R01220, EC 1.5.1.5). Catalysed by methylenetetrahydrofolate dehydrogenase (NADP+) / methenyltetrahydrofolate cyclohydrolase: folD (W02_30130).
3) 5,10-Methenyltetrahydrofolate <=> 10-Formyltetrahydrofolate. 5,10-Methenyltetrahydrofolate + H2O <=> 10-Formyltetrahydrofolate + H+ (R01655, EC 3.5.4.9). Catalysed by methylenetetrahydrofolate dehydrogenase (NADP+) / methenyltetrahydrofolate cyclohydrolase: folD.
4) 10-Formyltetrahydrofolate <=> Tetrahydrofolate. Tetrahydrofolate + Formate + ATP <=> ADP + Orthophosphate + 10-Formyltetrahydrofolate (R00943, EC 6.3.4.3). Catalysed by formate--tetrahydrofolate ligase: W02_18590.

Assimilatory sulfate reduction, sulfate => H2S (module M00176, complete in this genome)
1) Sulfate <=> Adenylyl sulfate. ATP + Sulfate <=> Diphosphate + Adenylyl sulfate (R00529, EC 2.7.7.4). Catalysed by bifunctional enzyme CysN/CysC: cysNC (W02_26900); sulfate adenylyltransferase subunit 2: cysD (W02_26890).
2) Adenylyl sulfate <=> 3'-Phosphoadenylyl sulfate. ATP + Adenylyl sulfate <=> ADP + 3'-Phosphoadenylyl sulfate (R00509, EC 2.7.1.25). Catalysed by adenylylsulfate kinase: cysC (W02_42980); bifunctional enzyme CysN/CysC: cysNC.
3) 3'-Phosphoadenylyl sulfate <=> Sulfite. Thioredoxin + 3'-Phosphoadenylyl sulfate <=> Thioredoxin disulfide + Sulfite + Adenosine 3',5'-bisphosphate (R02021, EC 1.8.4.8). Catalysed by phosphoadenosine phosphosulfate reductase: cysH (W02_26870).
4) Sulfite <=> Hydrogen sulfide. Hydrogen sulfide + 6 Oxidized ferredoxin + 3 H2O <=> Sulfite + 6 Reduced ferredoxin + 6 H+ (R00859, EC 1.8.7.1). Catalysed by sulfite reductase (ferredoxin): W02_26860.

Glycine cleavage system (module M00621, complete in this genome)
1) Glycine + Lipoylprotein <=> [Protein]-S8-aminomethyldihydrolipoyllysine + CO2 (R03425, EC 1.4.4.2). Catalysed by glycine cleavage system P protein (glycine dehydrogenase): gcvP (W02_25770).
2) [Protein]-S8-aminomethyldihydrolipoyllysine + Tetrahydrofolate <=> Dihydrolipoylprotein + 5,10-Methylenetetrahydrofolate + Ammonia (R04125, EC 2.1.2.10). Catalysed by glycine cleavage system T protein (aminomethyltransferase): gcvT (W02_25850).
3) Dihydrolipoylprotein <=> Lipoylprotein. Dihydrolipoylprotein + NAD+ <=> Lipoylprotein + NADH + H+ (R03815, EC 1.8.1.4). Catalysed by dihydrolipoyl dehydrogenase: lpd (W02_35560).
4) From the substrate of step 2: Glycine + Tetrahydrofolate <=> Ammonia + 5,10-Methylenetetrahydrofolate. Glycine + Tetrahydrofolate + NAD+ <=> 5,10-Methylenetetrahydrofolate + Ammonia + CO2 + NADH + H+ (R01221, EC 1.4.1.27). Catalysed by glycine cleavage system P protein (glycine dehydrogenase): gcvP; dihydrolipoyl dehydrogenase: lpd; glycine cleavage system T protein (aminomethyltransferase): gcvT; glycine cleavage system H protein: gcvH (W02_08000).

Leucine biosynthesis, 2-oxoisovalerate => 2-oxoisocaproate (module M00432, complete in this genome)
1) 3-Methyl-2-oxobutanoic acid + Acetyl-CoA <=> alpha-Isopropylmalate. alpha-Isopropylmalate + CoA <=> Acetyl-CoA + 3-Methyl-2-oxobutanoic acid + H2O (R01213, EC 2.3.3.13). Catalysed by 2-isopropylmalate synthase: W02_21300, leuA (W02_32640).
2) alpha-Isopropylmalate => (2R,3S)-3-Isopropylmalate. alpha-Isopropylmalate <=> 2-Isopropylmaleate + H2O (R03968, EC 4.2.1.33). Catalysed by 3-isopropylmalate/(R)-2-methylmalate dehydratase large subunit: leuC (W02_23350); 3-isopropylmalate/(R)-2-methylmalate dehydratase small subunit: leuD (W02_23360). Then: (2R,3S)-3-Isopropylmalate <=> 2-Isopropylmaleate + H2O (R04001, EC 4.2.1.33). Catalysed by 3-isopropylmalate/(R)-2-methylmalate dehydratase large subunit: leuC; 3-isopropylmalate/(R)-2-methylmalate dehydratase small subunit: leuD.
3) (2R,3S)-3-Isopropylmalate <=> 4-Methyl-2-oxopentanoate. (2R,3S)-3-Isopropylmalate + NAD+ <=> (2S)-2-Isopropyl-3-oxosuccinate + NADH + H+ (R04426, EC 1.1.1.85). Catalysed by 3-isopropylmalate dehydrogenase: leuB (W02_32660). Then: 4-Methyl-2-oxopentanoate + CO2 <=> (2S)-2-Isopropyl-3-oxosuccinate (R01652). Non-enzymatic.

Fatty acid biosynthesis, initiation (module M00082, complete in this genome)
1) Acetyl-CoA <=> Malonyl-CoA. ATP + Acetyl-CoA + HCO3- <=> ADP + Orthophosphate + Malonyl-CoA (R00742, EC 6.4.1.2). Catalysed by acetyl-CoA carboxylase, biotin carboxylase subunit: accC (W02_06570); acetyl-CoA carboxylase carboxyl transferase subunit alpha: accA (W02_07250); acetyl-CoA carboxylase carboxyl transferase subunit beta: accD (W02_41620); acetyl-CoA carboxylase biotin carboxyl carrier protein: accB (W02_06580).
2) Malonyl-CoA <=> Malonyl-[acyl-carrier protein]. Malonyl-CoA + Acyl-carrier protein <=> CoA + Malonyl-[acyl-carrier protein] (R01626, EC 2.3.1.39). Catalysed by [acyl-carrier-protein] S-malonyltransferase: fabD (W02_30040).
3) From the substrate of step 1: Acetyl-CoA <=> Acetyl-[acyl-carrier protein]. Reaction R01624.
4) Acetyl-[acyl-carrier protein] + Malonyl-[acyl-carrier protein] <=> Acetoacetyl-[acp]. Reaction R04355 (fabF), as in step 1 of module M00083.
  Alternative to steps 3-4: Acetyl-CoA + Malonyl-[acyl-carrier protein] <=> Acetoacetyl-[acp]. Acetyl-CoA + Malonyl-[acyl-carrier protein] <=> Acetoacetyl-[acp] + CoA + CO2 (R10707, EC 2.3.1.180). Catalysed by 3-oxoacyl-[acyl-carrier-protein] synthase III: fabH (W02_30030), W02_30550.

dTDP-L-Rha biosynthesis, Glc-1P => dTDP-L-Rha (module M00793, complete in this genome)
1) D-Glucose 1-phosphate <=> dTDP-glucose. dTTP + D-Glucose 1-phosphate <=> Diphosphate + dTDP-glucose (R02328, EC 2.7.7.24). Catalysed by glucose-1-phosphate thymidylyltransferase: rffH (W02_13390).
2) dTDP-glucose <=> dTDP-4-oxo-6-deoxy-D-glucose. dTDP-glucose <=> dTDP-4-oxo-6-deoxy-D-glucose + H2O (R06513, EC 4.2.1.46). Catalysed by dTDP-glucose 4,6-dehydratase: Uxs (W02_12520), rmlB (W02_13380), W02_13590.
3) dTDP-4-oxo-6-deoxy-D-glucose <=> dTDP-4-dehydro-beta-L-rhamnose (R06514, EC 5.1.3.13). Catalysed by dTDP-4-dehydrorhamnose 3,5-epimerase: rmlC (W02_12750), rmlC (W02_20230).
4) dTDP-4-dehydro-beta-L-rhamnose <=> dTDP-L-rhamnose. dTDP-L-rhamnose + NADP+ <=> dTDP-4-dehydro-beta-L-rhamnose + NADPH + H+ (R02777, EC 1.1.1.133). Catalysed by dTDP-4-dehydrorhamnose reductase: rfbD (W02_13370), W02_23560.

Proline biosynthesis, glutamate => proline (module M00015, complete in this genome)
1) L-Glutamate <=> L-Glutamyl 5-phosphate. ATP + L-Glutamate <=> ADP + L-Glutamyl 5-phosphate (R00239, EC 2.7.2.11). Catalysed by glutamate 5-kinase: proB (W02_33650).
2) L-Glutamyl 5-phosphate <=> L-Glutamate 5-semialdehyde. L-Glutamate 5-semialdehyde + Orthophosphate + NADP+ <=> L-Glutamyl 5-phosphate + NADPH + H+ (R03313, EC 1.2.1.41). Catalysed by glutamate-5-semialdehyde dehydrogenase: proA (W02_09870), proA (W02_12060).
3) L-Glutamate 5-semialdehyde <=> (S)-1-Pyrroline-5-carboxylate. L-Glutamate 5-semialdehyde <=> (S)-1-Pyrroline-5-carboxylate + H2O (R03314). Non-enzymatic.
4) (S)-1-Pyrroline-5-carboxylate <=> L-Proline. L-Proline + NADP+ <=> (S)-1-Pyrroline-5-carboxylate + NADPH + H+ (R01251, EC 1.5.1.2). Catalysed by pyrroline-5-carboxylate reductase: proC (W02_11130), proC (W02_29790).

UDP-Glc biosynthesis, Glc => UDP-Glc (module M00549, complete in this genome)
1) alpha-D-Glucose <=> alpha-D-Glucose 6-phosphate. ATP + alpha-D-Glucose <=> ADP + alpha-D-Glucose 6-phosphate (R01786, EC 2.7.1.2). Catalysed by glucokinase: glk (W02_26130).
2) alpha-D-Glucose 6-phosphate <=> D-Glucose 1-phosphate. D-Glucose 1-phosphate <=> alpha-D-Glucose 6-phosphate (R00959, EC 5.4.2.2). Catalysed by phosphoglucomutase: pgm (W02_06420); phosphomannomutase / phosphoglucomutase: manB_pgm (W02_13340).
3) D-Glucose 1-phosphate <=> UDP-glucose. UTP + D-Glucose 1-phosphate <=> Diphosphate + UDP-glucose (R00289, EC 2.7.7.9). Catalysed by UTP--glucose-1-phosphate uridylyltransferase: galU (W02_13990).

Pyruvate oxidation, pyruvate => acetyl-CoA (module M00307, complete in this genome)
1) Pyruvate + Thiamin diphosphate => 2-(alpha-Hydroxyethyl)thiamine diphosphate. Pyruvate + Thiamin diphosphate <=> 2-(alpha-Hydroxyethyl)thiamine diphosphate + CO2 (R00014, EC 1.2.4.1, 2.2.1.6). Catalysed by pyruvate dehydrogenase E1 component: pdhA (W02_35580); acetolactate synthase I/II/III large subunit: W02_07530, ilvI; acetolactate synthase I/III small subunit: ilvH.
2) 2-(alpha-Hydroxyethyl)thiamine diphosphate + Enzyme N6-(lipoyl)lysine <=> [Dihydrolipoyllysine-residue acetyltransferase] S-acetyldihydrolipoyllysine + Thiamin diphosphate (R03270, EC 1.2.4.1). Catalysed by pyruvate dehydrogenase E1 component: pdhA.
3) [Dihydrolipoyllysine-residue acetyltransferase] S-acetyldihydrolipoyllysine => Acetyl-CoA + Enzyme N6-(dihydrolipoyl)lysine. Acetyl-CoA + Enzyme N6-(dihydrolipoyl)lysine <=> CoA + [Dihydrolipoyllysine-residue acetyltransferase] S-acetyldihydrolipoyllysine (R02569, EC 2.3.1.12). Catalysed by pyruvate dehydrogenase E2 component (dihydrolipoyllysine-residue acetyltransferase): aceF (W02_35570).
  Alternative to steps 1-3: Pyruvate <=> Acetyl-CoA. Pyruvate + CoA + NAD+ <=> Acetyl-CoA + CO2 + NADH + H+ (R00209, EC 1.2.1.104). Catalysed by pyruvate dehydrogenase E1 component: pdhA; dihydrolipoyl dehydrogenase: lpd; pyruvate dehydrogenase E2 component (dihydrolipoyllysine-residue acetyltransferase): aceF. Alternatively: 2 Reduced ferredoxin + Acetyl-CoA + CO2 + 2 H+ <=> 2 Oxidized ferredoxin + Pyruvate + CoA (R01196, EC 1.2.7.1). Catalysed by pyruvate ferredoxin oxidoreductase alpha subunit: forA (W02_30230), porA (W02_32440); pyruvate ferredoxin oxidoreductase beta subunit: forB (W02_30190), porB (W02_32430); pyruvate ferredoxin oxidoreductase delta subunit: porE (W02_32410); pyruvate ferredoxin oxidoreductase gamma subunit: forC (W02_30200), porC (W02_32420).
4) Enzyme N6-(dihydrolipoyl)lysine <=> Enzyme N6-(lipoyl)lysine. Enzyme N6-(dihydrolipoyl)lysine + NAD+ <=> Enzyme N6-(lipoyl)lysine + NADH + H+ (R07618, EC 1.8.1.4). Catalysed by dihydrolipoyl dehydrogenase: lpd.

Phosphatidylcholine (PC) biosynthesis, PE => PC (module M00091, complete in this genome)
1) Phosphatidylethanolamine <=> Phosphatidyl-N-methylethanolamine. S-Adenosyl-L-methionine + Phosphatidylethanolamine <=> S-Adenosyl-L-homocysteine + Phosphatidyl-N-methylethanolamine (R02056, EC 2.1.1.17). Catalysed by phosphatidylethanolamine/phosphatidyl-N-methylethanolamine N-methyltransferase: pmtA (W02_27940).
2) Phosphatidyl-N-methylethanolamine <=> Phosphatidyl-N-dimethylethanolamine. S-Adenosyl-L-methionine + Phosphatidyl-N-methylethanolamine <=> S-Adenosyl-L-homocysteine + Phosphatidyl-N-dimethylethanolamine (R03424, EC 2.1.1.71). Catalysed by phosphatidylethanolamine/phosphatidyl-N-methylethanolamine N-methyltransferase: pmtA.
3) Phosphatidyl-N-dimethylethanolamine <=> Phosphatidylcholine. S-Adenosyl-L-methionine + Phosphatidyl-N-dimethylethanolamine <=> S-Adenosyl-L-homocysteine + Phosphatidylcholine (R01320, EC 2.1.1.71). Catalysed by phosphatidylethanolamine/phosphatidyl-N-methylethanolamine N-methyltransferase: pmtA.

GDP-Man biosynthesis, Fru-6P => GDP-Man (module M01000, complete in this genome)
1) D-Fructose 6-phosphate <=> D-Mannose 6-phosphate. D-Mannose 6-phosphate <=> D-Fructose 6-phosphate (R00772, EC 5.3.1.8). Catalysed by mannose-1-phosphate guanylyltransferase / mannose-6-phosphate isomerase: cpsB (W02_13350).
2) D-Mannose 6-phosphate <=> D-Mannose 1-phosphate (R01818, EC 5.4.2.8). Catalysed by phosphomannomutase / phosphoglucomutase: manB_pgm.
3) D-Mannose 1-phosphate <=> GDP-mannose. GTP + D-Mannose 1-phosphate <=> Diphosphate + GDP-mannose (R00885, EC 2.7.7.13). Catalysed by mannose-1-phosphate guanylyltransferase: W02_15800; mannose-1-phosphate guanylyltransferase / mannose-6-phosphate isomerase: cpsB.

Cysteine biosynthesis, serine => cysteine (module M00021, complete in this genome)
1) L-Serine <=> O-Acetyl-L-serine. L-Serine + Acetyl-CoA <=> O-Acetyl-L-serine + CoA (R00586, EC 2.3.1.30). Catalysed by serine O-acetyltransferase: W02_01380, cysE (W02_13260).
2) O-Acetyl-L-serine + Hydrogen sulfide <=> L-Cysteine. O-Acetyl-L-serine + Hydrogen sulfide <=> L-Cysteine + Acetate (R00897, EC 2.5.1.47). Catalysed by cysteine synthase: W02_01420, cysK (W02_04270), cysK (W02_40880).

CAM (Crassulacean acid metabolism), light (module M00169, complete in this genome)
1) (S)-Malate <=> Pyruvate + CO2. (S)-Malate + NADP+ <=> Pyruvate + CO2 + NADPH + H+ (R00216, EC 1.1.1.40). Catalysed by malate dehydrogenase (oxaloacetate-decarboxylating)(NADP+): W02_09190.
2) Pyruvate <=> Phosphoenolpyruvate. ATP + Pyruvate + Orthophosphate <=> AMP + Phosphoenolpyruvate + Diphosphate (R00206, EC 2.7.9.1). Catalysed by pyruvate, orthophosphate dikinase: ppdK (W02_11340).

Proline degradation, proline => glutamate (module M00970, complete in this genome)
1) L-Proline <=> (S)-1-Pyrroline-5-carboxylate. L-Proline + Quinone <=> (S)-1-Pyrroline-5-carboxylate + Hydroquinone (R01253, EC 1.5.5.2). Catalysed by RHH-type transcriptional regulator, proline utilization regulon repressor / proline dehydrogenase / delta 1-pyrroline-5-carboxylate dehydrogenase: putA (W02_06520).
2) (S)-1-Pyrroline-5-carboxylate <=> L-Glutamate 5-semialdehyde. L-Glutamate 5-semialdehyde <=> (S)-1-Pyrroline-5-carboxylate + H2O (R03314). Non-enzymatic.
3) L-Glutamate 5-semialdehyde <=> L-Glutamate. L-Glutamate 5-semialdehyde + NADP+ + H2O <=> L-Glutamate + NADPH + H+ (R13148, EC 1.2.1.88). Catalysed by RHH-type transcriptional regulator, proline utilization regulon repressor / proline dehydrogenase / delta 1-pyrroline-5-carboxylate dehydrogenase: putA.

GDP-L-Fuc biosynthesis, GDP-Man => GDP-L-Fuc (module M01016, complete in this genome)
1) GDP-mannose <=> GDP-4-dehydro-6-deoxy-D-mannose. GDP-mannose <=> GDP-4-dehydro-6-deoxy-D-mannose + H2O (R00888, EC 4.2.1.47). Catalysed by GDPmannose 4,6-dehydratase: gmd (W02_07050).
2) GDP-4-dehydro-6-deoxy-D-mannose <=> GDP-L-fucose. GDP-L-fucose + NADP+ <=> GDP-4-dehydro-6-deoxy-D-mannose + NADPH + H+ (R05692, EC 1.1.1.271). Catalysed by GDP-L-fucose synthase: fcl (W02_07040).

UDP-GlcA/GalA biosynthesis, UDP-Glc => UDP-GlcA => UDP-GalA (module M00999, complete in this genome)
1) UDP-glucose <=> UDP-glucuronate. UDP-glucose + H2O + 2 NAD+ <=> UDP-glucuronate + 2 NADH + 2 H+ (R00286, EC 1.1.1.22). Catalysed by UDPglucose 6-dehydrogenase: udg (W02_21600).
2) UDP-glucuronate <=> UDP-D-galacturonate (R01385, EC 5.1.3.6). Catalysed by UDP-glucuronate 4-epimerase: W02_21870.

Pentose phosphate pathway (Pentose phosphate cycle) (module M00004, partly present)
1) beta-D-Glucose 6-phosphate <=> D-Glucono-1,5-lactone 6-phosphate. beta-D-Glucose 6-phosphate + NADP+ <=> D-Glucono-1,5-lactone 6-phosphate + NADPH + H+ (R02736, EC 1.1.1.363, 1.1.1.49). Catalysed by glucose-6-phosphate 1-dehydrogenase: zwf1 (W02_09940), zwf (W02_27410), zwf2 (W02_36090), zwf4 (W02_42970). Alternatively: beta-D-Glucose 6-phosphate + NAD+ <=> D-Glucono-1,5-lactone 6-phosphate + NADH + H+ (R10907, EC 1.1.1.363). Catalysed by glucose-6-phosphate 1-dehydrogenase: zwf1, zwf, zwf2, zwf4.
2) D-Glucono-1,5-lactone 6-phosphate <=> 6-Phospho-D-gluconate. Reaction R02035.
3) 6-Phospho-D-gluconate <=> D-Ribulose 5-phosphate. 6-Phospho-D-gluconate + NADP+ <=> D-Ribulose 5-phosphate + CO2 + NADPH + H+ (R01528, EC 1.1.1.44). Catalysed by 6-phosphogluconate dehydrogenase: gnd (W02_09930). Alternatively: 6-Phospho-D-gluconate + NAD+ <=> D-Ribulose 5-phosphate + CO2 + NADH + H+ (R10221, EC 1.1.1.343). Catalysed by 6-phosphogluconate dehydrogenase: gnd.
4) D-Ribulose 5-phosphate <=> D-Xylulose 5-phosphate. Reaction R01529 (cbbE), as in step 4 of module M00007.
5) From the product of step 3: D-Ribulose 5-phosphate <=> D-Ribose 5-phosphate. Reaction R01056 (rpiA), as in step 5 of module M00007.
6) D-Ribose 5-phosphate + D-Xylulose 5-phosphate <=> Sedoheptulose 7-phosphate + D-Glyceraldehyde 3-phosphate. Reaction R01641 (Tktl), as in step 3 of module M00007.
7) Sedoheptulose 7-phosphate + D-Glyceraldehyde 3-phosphate <=> D-Erythrose 4-phosphate + D-Fructose 6-phosphate. Reaction R08575 (tal), as in step 2 of module M00007.
